A KEGG organism pathway
Organism: Bacillus thuringiensis serovar kurstaki HD-1 (Prokaryotes > Bacteria > Bacilli > Bacillus)
Projected from a reference pathway through KEGG orthologs, so not all of it need apply to this organism.

Reactions
- Propanoyl-CoA <=> Propenoyl-CoA. Electron-transferring flavoprotein + Propanoyl-CoA <=> Reduced electron-transferring flavoprotein + Propenoyl-CoA (R04432, EC 1.3.8.1). Catalysed by butyryl-CoA dehydrogenase: BTK_28280, BTK_28330.
- 3-Oxopropanoate => Acetyl-CoA. 3-Oxopropanoate + CoA + NAD+ <=> Acetyl-CoA + CO2 + NADH + H+ (R00705, EC 1.2.1.18, 1.2.1.27). Catalysed by malonate-semialdehyde dehydrogenase (acetylating) / methylmalonate-semialdehyde dehydrogenase: BTK_12795.
- 3-Oxopropanoate => Acetyl-CoA. 3-Oxopropanoate + CoA + NADP+ <=> Acetyl-CoA + CO2 + NADPH + H+ (R00706, EC 1.2.1.18). Catalysed by malonate-semialdehyde dehydrogenase (acetylating) / methylmalonate-semialdehyde dehydrogenase: BTK_12795.
- (S)-Methylmalonyl-CoA <=> (R)-Methylmalonyl-CoA. (R)-Methylmalonyl-CoA <=> (S)-Methylmalonyl-CoA (R02765, EC 5.1.99.1). Catalysed by methylmalonyl-CoA/ethylmalonyl-CoA epimerase: BTK_10495.
- 2-Methylcitrate => (Z)-But-2-ene-1,2,3-tricarboxylate. 2-Methylcitrate <=> (Z)-But-2-ene-1,2,3-tricarboxylate + H2O (R04424, EC 4.2.1.79). Catalysed by 2-methylcitrate dehydratase: prpD (BTK_12775).
- (2S,3R)-3-Hydroxybutane-1,2,3-tricarboxylate <=> Succinate. (2S,3R)-3-Hydroxybutane-1,2,3-tricarboxylate <=> Pyruvate + Succinate (R00409, EC 4.1.3.30). Catalysed by methylisocitrate lyase: BTK_12780.
- Propanoyl-CoA <=> Propionyladenylate. Propionyladenylate + CoA <=> AMP + Propanoyl-CoA (R00926, EC 6.2.1.1). Catalysed by acetyl-CoA synthetase: BTK_17105, BTK_24475, BTK_24380.
- Propionyladenylate <=> Propanoate. ATP + Propanoate <=> Diphosphate + Propionyladenylate (R01354, EC 6.2.1.1). Catalysed by acetyl-CoA synthetase: BTK_17105, BTK_24475, BTK_24380.
- Propanoyl phosphate <=> Propanoyl-CoA. Propanoyl-CoA + Orthophosphate <=> Propanoyl phosphate + CoA (R00921, EC 2.3.1.8). Catalysed by phosphate acetyltransferase: eutD (BTK_28585).
- 2-Oxobutanoate <=> Propanoyl-CoA. 2-Oxobutanoate + CoA <=> Propanoyl-CoA + Formate (R06987, EC 2.3.1.54). Catalysed by formate C-acetyltransferase: BTK_02940.
- Thiamin diphosphate + 2-Oxobutanoate => 2-(alpha-Hydroxypropyl)thiamine diphosphate. 2-Oxobutanoate + Thiamin diphosphate <=> 2-(alpha-Hydroxypropyl)thiamine diphosphate + CO2 (R10996, EC 1.2.4.4). Catalysed by 2-oxoisovalerate dehydrogenase E1 component subunit alpha: BTK_21980; 2-oxoisovalerate dehydrogenase E1 component subunit beta: BTK_21975.
- 2-(alpha-Hydroxypropyl)thiamine diphosphate + Enzyme N6-(lipoyl)lysine <=> Enzyme N6-(S-propyldihydrolipoyl)lysine + Thiamin diphosphate (R10997, EC 1.2.4.4). Catalysed by 2-oxoisovalerate dehydrogenase E1 component subunit alpha: BTK_21980; 2-oxoisovalerate dehydrogenase E1 component subunit beta: BTK_21975.
- Enzyme N6-(S-propyldihydrolipoyl)lysine => Enzyme N6-(dihydrolipoyl)lysine + Propanoyl-CoA. Propanoyl-CoA + Enzyme N6-(dihydrolipoyl)lysine <=> CoA + Enzyme N6-(S-propyldihydrolipoyl)lysine (R10998, EC 2.3.1.168). Catalysed by 2-oxoisovalerate dehydrogenase E2 component (dihydrolipoyl transacylase): BTK_21970.
- Enzyme N6-(dihydrolipoyl)lysine => Enzyme N6-(lipoyl)lysine. Enzyme N6-(dihydrolipoyl)lysine + NAD+ <=> Enzyme N6-(lipoyl)lysine + NADH + H+ (R07618, EC 1.8.1.4). Catalysed by dihydrolipoyl dehydrogenase: acoL (BTK_15945), BTK_21985, BTK_20945.
- Propanoate <=> Propanoyl phosphate. ATP + Propanoate <=> ADP + Propanoyl phosphate (R01353, EC 2.7.2.1). Catalysed by acetate kinase: BTK_24340.
- Propenoyl-CoA => Propanoyl-CoA. Propanoyl-CoA + NADP+ <=> Propenoyl-CoA + NADPH + H+ (R00919, EC 1.3.1.-). Catalysed by acrylyl-CoA reductase (NADPH): BTK_04570.
- beta-Alanine <=> 3-Oxopropanoate. beta-Alanine + 2-Oxoglutarate <=> 3-Oxopropanoate + L-Glutamate (R00908, EC 2.6.1.19). Catalysed by 4-aminobutyrate aminotransferase / (S)-3-amino-2-methylpropionate transaminase / 5-aminovalerate transaminase: BTK_01985.
- Acetyl-CoA => Malonyl-CoA. ATP + Acetyl-CoA + HCO3- <=> ADP + Orthophosphate + Malonyl-CoA (R00742, EC 6.4.1.2). Catalysed by acetyl-CoA carboxylase, biotin carboxylase subunit: BTK_22100, BTK_17130; acetyl-CoA carboxylase carboxyl transferase subunit alpha: BTK_24140; acetyl-CoA carboxylase carboxyl transferase subunit beta: BTK_24145; acetyl-CoA carboxylase biotin carboxyl carrier protein: BTK_22105, BTK_17125.
- (S)-Methylmalonate semialdehyde => Propanoyl-CoA. (S)-Methylmalonate semialdehyde + CoA + NAD+ <=> Propanoyl-CoA + CO2 + NADH + H+ (R00935, EC 1.2.1.27). Catalysed by malonate-semialdehyde dehydrogenase (acetylating) / methylmalonate-semialdehyde dehydrogenase: BTK_12795.
- Succinate <=> Succinyl-CoA. ATP + Succinate + CoA <=> ADP + Orthophosphate + Succinyl-CoA (R00405, EC 6.2.1.5). Catalysed by succinyl-CoA synthetase alpha subunit: BTK_20260; succinyl-CoA synthetase beta subunit: sucC (BTK_20265).
- 2-Hydroxybutanoic acid <=> 2-Oxobutanoate. 2-Hydroxybutanoic acid + NAD+ <=> 2-Oxobutanoate + NADH + H+ (R01000, EC 1.1.1.27). Catalysed by L-lactate dehydrogenase: ldh (BTK_10550), ldh (BTK_26505), ldh (BTK_25585).
- Glycerone phosphate => Methylglyoxal. Glycerone phosphate <=> Methylglyoxal + Orthophosphate (R01016, EC 4.2.3.3). Catalysed by methylglyoxal synthase: mgsA (BTK_08975).
- (S)-Lactaldehyde <=> Methylglyoxal. (S)-Lactaldehyde + NADP+ <=> Methylglyoxal + NADPH + H+ (R02260, EC 1.1.1.283). Catalysed by methylglyoxal/glyoxal reductase: BTK_21650, BTK_26845, BTK_00920.

This pathway is Propanoate metabolism - Bacillus thuringiensis serovar kurstaki HD-1.
KEGG pathway bthi00640
Class: Metabolism > Carbohydrate metabolism

Modules complete in this genome
- Methylcitrate cycle (M00982)
